Organism: Mus musculus
Category: Metabolite Pathway / Metabolic
Propagated by homology from SMP0016316

Description:
A triglyceride (TG, triacylglycerol, TAG, or triacylglyceride) is an ester derived from glycerol and three fatty acids. Triglycerides are the main constituents of body fat in humans and other animals, as well as vegetable fat. They are also present in the blood to enable the bidirectional transference of adipose fat and blood glucose from the liver, and are a major component of human skin oils (Wikipedia). De novo biosynthesis of triglycerides is also known as the phosphatidic acid pathway, and it is mainly associated with the liver and adipose tissue. All membrane-localized enzymes are coloured dark green in the image. First, dihydroxyacetone phosphate (or glycerone phosphate) from glycolysis is used by the cytosolic enzyme glycerol-3-phosphate dehydrogenase [NAD(+)] to synthesize sn-glycerol 3-phosphate. Second, the mitochondrial outer membrane enzyme glycerol-3-phosphate acyltransferase esterifies an acyl-group to the sn-1 position of sn-glycerol 3-phosphate to form 1-acyl-sn-glycerol 3-phosphate (lysophosphatidic acid or LPA). The next three steps are localized to the endoplasmic reticulum membrane. The enzyme 1-acyl-sn-glycerol-3-phosphate acyltransferase converts LPA into phosphatidic acid (1,2-diacyl-sn-glycerol 3-phosphate) by esterifying an acyl-group to the sn-2 position of the glycerol backbone. Next, magnesium-dependent phosphatidate phosphatase catalyzes the conversion of phosphatidic acid into diacylglycerol. Last, the enzyme diacylglycerol O-acyltransferase synthesizes triacylglycerol from diacylglycerol and a fatty acyl-CoA.

Reactions:
1. NADH + Dihydroxyacetone phosphate + Hydrogen Ion => NAD + Glycerol 3-phosphate; catalyst: Glycerol-3-phosphate dehydrogenase [NAD(+)], cytoplasmic (Gpd1)
2. Tetradecanoyl-CoA + Glycerol 3-phosphate => Coenzyme A + LPA(14:0/0:0); catalyst: Glycerol-3-phosphate acyltransferase 1, mitochondrial (Gpam)
3. Transport: LPA(14:0/0:0) [Mitochondrial Outer Membrane] => LPA(14:0/0:0) [Endoplasmic Reticulum Membrane]
4. Eicosanoyl-CoA + LPA(14:0/0:0) => Coenzyme A + PA(14:0/20:0); catalyst: 1-acyl-sn-glycerol-3-phosphate acyltransferase beta (Agpat2)
5. PA(14:0/20:0) + Water => DG(14:0/20:0/0:0) + Phosphate; catalyst: Phosphatidate phosphatase LPIN1 (Lpin1)
6. Nervonoyl-CoA + DG(14:0/20:0/0:0) => Coenzyme A + TG(14:0/20:0/24:1(15Z)); catalyst: Diacylglycerol O-acyltransferase 1 (Dgat1)

Linked pathways:
Glycolysis via Dihydroxyacetone phosphate

Proteins:
Diacylglycerol O-acyltransferase 1 (Dgat1, Q9Z2A7); Glycerol-3-phosphate acyltransferase 1, mitochondrial (Gpam, Q61586); Phosphatidate phosphatase LPIN1 (Lpin1, Q91ZP3); 1-acyl-sn-glycerol-3-phosphate acyltransferase beta (Agpat2, Q8K3K7); Glycerol-3-phosphate dehydrogenase [NAD(+)], cytoplasmic (Gpd1, P13707)

Metabolites:
Coenzyme A; DG(14:0/20:0/0:0); Dihydroxyacetone phosphate; Eicosanoyl-CoA; Glycerol 3-phosphate; Hydrogen Ion; LPA(14:0/0:0); NAD; NADH; Nervonoyl-CoA; PA(14:0/20:0); Phosphate; TG(14:0/20:0/24:1(15Z)); Tetradecanoyl-CoA; Water

References:
PMID 8944226, PMID 3027100, PMID 3755721, PMID 3015943, PMID 11792863, PMID 11138012, PMID 16141072

Pathway: De Novo Triacylglycerol Biosynthesis TG(14:0/20:0/24:1(15Z)) (SMP0064199, PW065209)